Peptidoglycan biosynthesis in Escherichia coli (strain ATCC 55124 / KO11)
Subsystem of Path2Models BMID000000141052, a genome-scale metabolic model of Escherichia coli (strain ATCC 55124 / KO11). It holds 15 reactions and 23 genes.
The model assigns no subsystems; reactions are grouped by the KEGG pathway of their KEGG reaction, so a group may be only a fragment of its pathway. Arrows are two-way because the pipeline did not curate directions.

- H(+) + UDP-N-acetylmuramoyl-L-alanyl-D-glutamyl-6-carboxy-L-lysyl-D-alanyl-D-alanine + ADP + phosphate <=> UDP-N-acetylmuramoyl-L-alanyl-D-gamma-glutamyl-meso-2,6-diaminoheptanedioate(4-) + ATP + D-alanyl-D-alanine in the intracellular. UDP-N-acetylmuramoyl-L-alanyl-D-glutamyl-meso-2,6-diaminoheptanedioate:D-alanyl-D-alanine ligase(ADP-forming) (EC 6.3.2.10, 6.3.2.15), encoded by EKO11_3828 or MetaCyc_GI1Q_3903_MONOMER.
- H(+) + D-alanyl-D-alanine + ADP + phosphate <=> 2 D-alanine zwitterion + ATP in the intracellular. D-alanine:D-alanine ligase (ADP-forming) (EC 6.3.2.4), encoded by EKO11_3467 or EKO11_3822 or MetaCyc_GI1Q_3533_MONOMER or MetaCyc_GI1Q_3897_MONOMER.
- H(+) + ADP + UDP-N-acetyl-alpha-D-muramoyl-L-alanyl-gamma-D-glutamyl-L-lysyl-D-alanyl-D-alanine + phosphate <=> ATP + D-alanyl-D-alanine + UDP-N-acetylmuramoyl-L-alanyl-D-gamma-glutamyl-L-lysine(3-) in the intracellular. UDP-N-acetylmuramoyl-L-alanyl-D-glutamyl-L-lysine:alanyl-D-alanine ligase (ADP-forming) (EC 6.3.2.10), encoded by EKO11_3828.
- H(+) + UDP-N-acetylmuramoyl-L-alanyl-D-gamma-glutamyl-meso-2,6-diaminoheptanedioate(4-) + ADP + phosphate <=> ATP + meso-2,6-diaminopimelic acid dizwitterion + UDP-N-acetylmuramoyl-L-alanyl-D-glutamate(4-) in the intracellular. UDP-N-acetylmuramoyl-L-alanyl-D-glutamate:(L)-meso-2,6-diaminoheptanedioate gamma-ligase (ADP-forming) (EC 6.3.2.13), encoded by EKO11_3829 or MetaCyc_GI1Q_3904_MONOMER.
- H(+) + ADP + phosphate + UDP-N-acetylmuramoyl-L-alanyl-D-glutamate(4-) <=> UDP-N-acetylmuramoyl-L-alaninate(3-) + ATP + D-glutamate in the intracellular. UDP-N-acetylmuramoyl-L-alanine:D-glutamate ligase(ADP-forming) (EC 6.3.2.9), encoded by EKO11_3826 or MetaCyc_GI1Q_3901_MONOMER.
- H(+) + UDP-N-acetylmuramoyl-L-alaninate(3-) + ADP + phosphate <=> ATP + L-alanine zwitterion + UDP-N-acetyl-alpha-D-muramate in the intracellular. UDP-N-acetylmuramate:L-alanine ligase (ADP-forming) (EC 6.3.2.8), encoded by EKO11_3823 or MetaCyc_GI1Q_3898_MONOMER.
- H(+) + NADH(2-) + UDP-N-acetyl-3-O-(1-carboxylatovinyl)-alpha-D-glucosamine <=> UDP-N-acetyl-alpha-D-muramate + NAD(+) in the intracellular. UDP-N-acetylmuramate:NADP+ oxidoreductase (EC 1.1.1.158), encoded by EKO11_4344.
- H(+) + UDP-N-acetyl-3-O-(1-carboxylatovinyl)-alpha-D-glucosamine + NADPH <=> NADP(+) + UDP-N-acetyl-alpha-D-muramate in the intracellular. UDP-N-acetylmuramate:NADP+ oxidoreductase (EC 1.1.1.158), encoded by EKO11_4344 or MetaCyc_GI1Q_4435_MONOMER.
- H2O + Undecaprenyl diphosphate <=> H(+) + ditrans,octacis-undecaprenyl phosphate + phosphate in the intracellular. undecaprenyl-diphosphate phosphohydrolase (EC 3.6.1.27), encoded by EKO11_0661 or MetaCyc_GI1Q_3094_MONOMER.
- undecaprenyldiphosphonato-N-acetylmuramoyl-L-alanyl-D-gamma-glutamyl-L-lysyl-D-alanyl-D-alanine + UMP(2-) <=> UDP-N-acetyl-alpha-D-muramoyl-L-alanyl-gamma-D-glutamyl-L-lysyl-D-alanyl-D-alanine + ditrans,octacis-undecaprenyl phosphate in the intracellular. UDPMurAc(oyl-L-Ala-D-gamma-Glu-L-Lys-D-Ala-D-Ala):undecaprenyl-phosphate phospho-N-acetylmuramoyl-pentapeptide-transferase (EC 2.7.8.13), encoded by EKO11_3827.
- UDP-N-acetylmuramoyl-L-alanyl-D-glutamyl-6-carboxy-L-lysyl-D-alanyl-D-alanine + ditrans,octacis-undecaprenyl phosphate <=> N-acetylmuramoyl-L-alanyl-D-glutamyl-meso-2,6-diaminopimelyl-D-alanyl-D-alanine-diphosphoundecaprenol + UMP(2-) in the intracellular. UDP-N-acetylmuramoyl-L-alanyl-gamma-D-glutamyl-meso-2,6-diaminopimeloyl-D-alanyl-D-alanine:undecaprenyl-phosphate phospho-N-acetylmuramoyl-pentapeptide-transferase (EC 2.7.8.13), encoded by EKO11_3827 or MetaCyc_GI1Q_3902_MONOMER.
- H(+) + N-acetylmuramoyl-L-alanyl-D-glutamyl-meso-2,6-diaminopimelyl-D-alanyl-D-alanine-diphosphoundecaprenyl-N-acetylglucosamine + UDP <=> N-acetylmuramoyl-L-alanyl-D-glutamyl-meso-2,6-diaminopimelyl-D-alanyl-D-alanine-diphosphoundecaprenol + UDP-N-acetyl-alpha-D-glucosamine(2-) in the intracellular. UDP-N-acetyl-D-glucosamine:undecaprenyl-diphospho-N-acetylmuramoyl-L-alanyl-gamma-D-glutamyl-meso-2,6-diaminopimeloyl-D-alanyl-D-alanine 4-beta-N-acetylglucosaminlytransferase (EC 2.4.1.227), encoded by EKO11_3824 or MetaCyc_GI1Q_3899_MONOMER.
- UDP-N-acetyl-alpha-D-glucosamine(2-) + phosphoenolpyruvate <=> UDP-N-acetyl-3-O-(1-carboxylatovinyl)-alpha-D-glucosamine + phosphate in the intracellular. Phosphoenolpyruvate:UDP-N-acetyl-D-glucosamine 1-carboxyvinyl-transferase (EC 2.5.1.7), encoded by EKO11_0529 or MetaCyc_GI1Q_538_MONOMER.
- H(+) + undecaprenyldiphosphonato-N-acetyl-(N-acetylglucosaminyl)muramoyl-L-alanyl-gamma-D-glutamyl-L-lysyl-D-alanyl-D-alanine + UDP <=> undecaprenyldiphosphonato-N-acetylmuramoyl-L-alanyl-D-gamma-glutamyl-L-lysyl-D-alanyl-D-alanine + UDP-N-acetyl-alpha-D-glucosamine(2-) in the intracellular. UDP-N-acetyl-D-glucosamine:N-acetyl-alpha-D-muramyl(oyl-L-Ala-gamma-D-Glu-L-Lys-D-Ala-D-Ala)-diphosphoundecaprenol 4-beta-N-acetylglucosaminlytransferase (EC 2.4.1.227), encoded by EKO11_3824 or MetaCyc_GI1Q_3899_MONOMER.
- H(+) + ADP + ditrans,octacis-undecaprenyl phosphate <=> ATP + di-trans,poly-cis-undecaprenol in the intracellular. ATP:undecaprenol phosphotransferase (EC 2.7.1.66), encoded by MetaCyc_GI1Q_674_MONOMER.